# Sulfur Metabolism (Butanesulfonate) (SMP0441772)

Organism: Pseudomonas fluorescens SBW25
Category: Metabolite Pathway / Metabolic
Propagated by homology from SMP0000940

## Summary
The sulfur metabolism pathway starts in three possible ways. The first is the uptake of sulfate through an active transport reaction via a sulfate transport system containing an ATP-binding protein which hydrolyses ATP. Sulfate is converted by the sulfate adenylyltransferase enzymatic complex to adenosine phosphosulfate through the addition of adenine from a molecule of ATP, along with one phosphate group. Adenosine phosphosulfate is further converted to phoaphoadenosine phosphosulfate through an ATP hydrolysis and dehydrogenation reaction by the adenylyl-sulfate kinase. Phoaphoadenosine phosphosulfate is finally dehydrogenated and converted to sulfite by phosphoadenosine phosphosulfate reductase. This reaction requires magnesium, and adenosine 3',5'-diphosphate is the bi-product. A thioredoxin is also oxidized. Sulfite can also be produced from the dehydrogenation of cyanide along with the conversion of thiosulfate to thiocyanate by the thiosulfate sulfurtransferase enzymatic complex. Sulfite next undergoes a series of reactions that lead to the production of pyruvic acid, which is a precursor for pathways such as gluconeogenesis. The first reaction in this series is the conversion of sulfite to hydrogen sulfide through hygrogenation and the deoxygenation of sulfite to form a water molecule. The reaction is catalyzed by the sulfite reductase [NADPH] flavoprotein alpha and beta components. Siroheme, 4Fe-4S, flavin mononucleotide, and FAD function as cofactors or prosthetic groups. Hydrogen sulfide next undergoes dehydrogenation in a reversible reaction to form L-Cysteine and acetic acid, via the cysteine synthase complex and the coenzyme pyridoxal 5'-phosphate. L-Cysteine is dehydrogenated and converted to 2-aminoacrylic acid (a bronsted acid) and hydrogen sulfide(which may be reused) by a larger enzymatic complex composed of cysteine synthase A/B, protein malY, cystathionine-β-lyase, and tryptophanase, along with the coenzyme pyridoxal 5'-phosphate. 2-aminoacrylic acid isomerizes to 2-iminopropanoate, which along with a water molecule and a hydrogen ion is lastly converted to pyruvic acid and ammonium in a spontaneous fashion. The second possible initial starting point for sulfur metabolism is the import of taurine(an alternate sulfur source) into the cytoplasm via the taurine ABC transporter complex. Taurine, oxoglutaric acid, and oxygen are converted to sulfite by the alpha-ketoglutarate-dependent taurine dioxygenase. Carbon dioxide, succinic acid, and aminoacetaldehyde are bi-products of this reaction. Sulfite next enters pyruvic acid synthesis as already described. The third variant of sulfur metabolism starts with the import of an alkyl sulfate, in this case 1-butanesulfonate, into the cytoplasm via an aliphatic sulfonate ABC transporter complex which hydrolyses ATP. 1-butanesulfonate is dehydrogenated and along with oxygen is converted to sulfite and betaine aldehyde by the FMNH2-dependent alkanesulfonate monooxygenase enzyme. Water and flavin mononucleotide(which is used in a subsequent reaction as a prosthetic group) are also produced. Sulfite is next converted to pyruvic acid by the process already described.